Metabolic pathways - Ktedonobacteria bacterium brp13 (part 7 of 8)
KEGG pathway kbb01100
Organism: Ktedonobacteria bacterium brp13 (Prokaryotes > Bacteria > Chloroflexota > unclassified Ktedonobacteria)
Projected from a reference pathway through KEGG orthologs, so not all of it need apply to this organism.

Further reactions
- CMP <=> Cytidine. CMP + H2O <=> Cytidine + Orthophosphate (R00511, EC 3.1.3.5). Catalysed by 5'-nucleotidase: ccbrp13_22260.
- Cytidine <=> Uridine. Cytidine + H2O <=> Uridine + Ammonia (R01878, EC 3.5.4.5). Catalysed by cytidine deaminase: ccbrp13_41370.
- Uridine <=> Uracil. Uridine + H2O <=> Uracil + D-Ribose (R01080, EC 3.2.2.3). Catalysed by inosine/uridine nucleosidase: ccbrp13_65270.
- Cytidine <=> Cytosine. Cytidine + Orthophosphate <=> Cytosine + alpha-D-Ribose 1-phosphate (R02296, EC 2.4.2.2). Catalysed by pyrimidine-nucleoside phosphorylase: pdp.
- CMP <=> Cytidine. ATP + Cytidine <=> ADP + CMP (R00513, EC 2.7.1.48). Catalysed by uridine kinase: ccbrp13_08370.
- CMP <=> Cytidine. UTP + Cytidine <=> UDP + CMP (R00516). Catalysed by uridine kinase: ccbrp13_08370.
- CMP <=> Cytidine. GTP + Cytidine <=> GDP + CMP (R00517, EC 2.7.1.48). Catalysed by uridine kinase: ccbrp13_08370.
- CMP <=> Cytidine. dATP + Cytidine <=> dADP + CMP (R01548). Catalysed by uridine kinase: ccbrp13_08370.
- CMP <=> Cytidine. dGTP + Cytidine <=> dGDP + CMP (R02091). Catalysed by uridine kinase: ccbrp13_08370.
- CMP <=> Cytidine. dCTP + Cytidine <=> dCDP + CMP (R02371). Catalysed by uridine kinase: ccbrp13_08370.
- CMP <=> Cytidine. dUTP + Cytidine <=> dUDP + CMP (R02372). Catalysed by uridine kinase: ccbrp13_08370.
- CDP <=> CMP. ATP + CMP <=> ADP + CDP (R00512, EC 2.7.4.25). Catalysed by CMP/dCMP kinase: cmk (ccbrp13_52110).
- dCTP <=> dUTP. dCTP + H2O <=> dUTP + Ammonia (R02325, EC 3.5.4.13). Catalysed by dCTP deaminase: dcd (ccbrp13_64200).
- dUDP <=> dUMP. ATP + dUMP <=> ADP + dUDP (R02098, EC 2.7.4.9). Catalysed by dTMP kinase: ccbrp13_21030, ccbrp13_21100, ccbrp13_44210, ccbrp13_44220, tmk.
- L-Serine <=> L-Cysteine. L-Serine + Hydrogen sulfide <=> L-Cysteine + H2O (R00891, EC 4.2.1.22). Catalysed by cystathionine beta-synthase: ccbrp13_69310.
- L-Serine <=> 5,10-Methylenetetrahydromethanopterin. L-Serine + 5,6,7,8-Tetrahydromethanopterin <=> 5,10-Methylenetetrahydromethanopterin + Glycine + H2O (R09099, EC 2.1.2.1). Catalysed by glycine hydroxymethyltransferase: glyA, ccbrp13_58600.
- Chitin <=> N-Acetyl-D-glucosamine. Chitin + H2O <=> N-Acetyl-D-glucosamine + Chitin (R01206, EC 3.2.1.14). Catalysed by chitinase: ccbrp13_01330.
- N-Acetyl-D-glucosamine <=> N-Acetyl-D-mannosamine (R01207, EC 5.1.3.8). Catalysed by N-acylglucosamine 2-epimerase: ccbrp13_57040.
- Chitin <=> Chitobiose. Chitin + H2O <=> Chitobiose + Chitin (R02334, EC 3.2.1.14). Catalysed by chitinase: ccbrp13_01330.
- Chitobiose <=> N-Acetyl-D-glucosamine. Chitobiose + H2O <=> 2 N-Acetyl-D-glucosamine (R00022, EC 3.2.1.52). Catalysed by beta-N-acetylhexosaminidase: ccbrp13_02180, ccbrp13_26030, ccbrp13_29250, ccbrp13_33780, ccbrp13_48830.
- Uroporphyrinogen I <=> Coproporphyrinogen I. Uroporphyrinogen I <=> Coproporphyrinogen I + 4 CO2 (R04972, EC 4.1.1.37). Catalysed by uroporphyrinogen decarboxylase: hemE_1, hemE_2, hemE_3.
- Protoporphyrin <=> Magnesium protoporphyrin. ATP + Protoporphyrin + Magnesium cation + H2O <=> ADP + Orthophosphate + Magnesium protoporphyrin + 2 H+ (R03877, EC 6.6.1.1). Catalysed by magnesium chelatase subunit I: ccbrp13_18640.
- Heme <=> Heme O. Heme + H2O + trans,trans-Farnesyl diphosphate <=> Heme O + Diphosphate (R07411, EC 2.5.1.141). Catalysed by heme o synthase: ctaB_1 (ccbrp13_01100), ctaB_2 (ccbrp13_51750).
- Heme O <=> Heme A. Heme O + H2O + 2 Acceptor <=> Heme A + 2 Reduced acceptor (R07412, EC 1.17.99.9). Catalysed by heme a synthase: ctaA (ccbrp13_08710).
- alpha-D-Ribose 1-phosphate <=> D-Ribose 5-phosphate (R01057, EC 5.4.2.7). Catalysed by phosphopentomutase: deoB (ccbrp13_65250).
- UMP <=> UTP. UTP + H2O <=> UMP + Diphosphate (R00662, EC 3.6.1.-). Catalysed by nucleoside triphosphate pyrophosphatase: ccbrp13_27940.
- UMP <=> Uridine. UMP + H2O <=> Uridine + Orthophosphate (R00963, EC 3.1.3.5). Catalysed by 5'-nucleotidase: ccbrp13_22260.
- UMP <=> Uracil. UMP + Diphosphate <=> Uracil + 5-Phospho-alpha-D-ribose 1-diphosphate (R00966, EC 2.4.2.9). Catalysed by uracil phosphoribosyltransferase: upp (ccbrp13_52910).
- UMP <=> Uridine. UTP + Uridine <=> UDP + UMP (R00967). Catalysed by uridine kinase: ccbrp13_08370.
- UMP <=> Uridine. GTP + Uridine <=> GDP + UMP (R00968, EC 2.7.1.48). Catalysed by uridine kinase: ccbrp13_08370.
- UMP <=> Uridine. ITP + Uridine <=> IDP + UMP (R00970). Catalysed by uridine kinase: ccbrp13_08370.
- UMP <=> Uridine. dGTP + Uridine <=> dGDP + UMP (R01880). Catalysed by uridine kinase: ccbrp13_08370.
- UMP <=> Uridine. dTTP + Uridine <=> dTDP + UMP (R02097). Catalysed by uridine kinase: ccbrp13_08370.
- UMP <=> Uridine. dCTP + Uridine <=> dCDP + UMP (R02327). Catalysed by uridine kinase: ccbrp13_08370.
- UMP <=> Uridine. dUTP + Uridine <=> dUDP + UMP (R02332). Catalysed by uridine kinase: ccbrp13_08370.
- Riboflavin <=> FMN. FMN + H2O <=> Riboflavin + Orthophosphate (R00548, EC 3.1.3.102). Catalysed by FMN hydrolase / 5-amino-6-(5-phospho-D-ribitylamino)uracil phosphatase: ccbrp13_26340.
- Thiamin diphosphate <=> Thiamin monophosphate. Thiamin diphosphate + H2O <=> Thiamin monophosphate + Orthophosphate (R00615, EC 3.6.1.-). Catalysed by ribosome biogenesis GTPase / thiamine phosphate phosphatase: rsgA.
- Thiamin diphosphate <=> Thiamin triphosphate. Thiamin diphosphate + ADP <=> Thiamin triphosphate + AMP (R11319, EC 2.7.4.3). Catalysed by adenylate kinase: adk.
- 1-Phosphatidyl-D-myo-inositol <=> Inositol 1-phosphate. 1-Phosphatidyl-D-myo-inositol + H2O <=> Inositol 1-phosphate + 1,2-Diacyl-sn-glycerol (R03332, EC 3.1.4.3). Catalysed by phospholipase C: plcC (ccbrp13_35790).
- Inositol 1-phosphate <=> myo-Inositol. Inositol 1-phosphate + H2O <=> myo-Inositol + Orthophosphate (R01185, EC 3.1.3.25). Catalysed by myo-inositol-1(or 4)-monophosphatase: ccbrp13_69050.
- D-Tagaturonate <=> D-Fructuronate (R11624, EC 5.1.2.7). Catalysed by tagaturonate epimerase: ccbrp13_00910, ccbrp13_05280.
- 2-Polyprenyl-6-methoxy-1,4-benzoquinone <=> 2-Polyprenyl-3-methyl-6-methoxy-1,4-benzoquinone. 2-Polyprenyl-6-methoxy-1,4-benzoquinone + S-Adenosyl-L-methionine <=> 2-Polyprenyl-3-methyl-6-methoxy-1,4-benzoquinone + S-Adenosyl-L-homocysteine (R08774). Catalysed by demethylmenaquinone methyltransferase / 2-methoxy-6-polyprenyl-1,4-benzoquinol methylase: menG.
- Links Ubiquinol and Ubiquinone. 2 Ubiquinol + Oxygen + 4 H+ <=> 2 Ubiquinone + 2 H2O + 4 H+ (R11325, EC 7.1.1.7). Catalysed by cytochrome bd ubiquinol oxidase subunit I: cydA_1 (ccbrp13_09530), ccbrp13_28500, cydA_2 (ccbrp13_36780), ccbrp13_43300; cytochrome bd ubiquinol oxidase subunit II: cydB_1 (ccbrp13_09520), ccbrp13_28490, ccbrp13_36770, cydB_2 (ccbrp13_43310).
- meso-2,6-Diaminoheptanedioate <=> UDP-N-acetylmuramoyl-L-alanyl-gamma-D-glutamyl-meso-2,6-diaminopimelate. ATP + UDP-N-acetylmuramoyl-L-alanyl-D-glutamate + meso-2,6-Diaminoheptanedioate <=> ADP + Orthophosphate + UDP-N-acetylmuramoyl-L-alanyl-gamma-D-glutamyl-meso-2,6-diaminopimelate (R02788, EC 6.3.2.13). Catalysed by UDP-N-acetylmuramoyl-L-alanyl-D-glutamate--2,6-diaminopimelate ligase: murE (ccbrp13_64950).
- UDP-N-acetylmuramoyl-L-alanyl-gamma-D-glutamyl-meso-2,6-diaminopimelate <=> UDP-N-acetylmuramoyl-L-alanyl-D-glutamyl-6-carboxy-L-lysyl-D-alanyl-D-alanine. ATP + UDP-N-acetylmuramoyl-L-alanyl-gamma-D-glutamyl-meso-2,6-diaminopimelate + D-Alanyl-D-alanine <=> ADP + Orthophosphate + UDP-N-acetylmuramoyl-L-alanyl-D-glutamyl-6-carboxy-L-lysyl-D-alanyl-D-alanine (R04617, EC 6.3.2.10). Catalysed by Alr-MurF fusion protein: ccbrp13_53490; UDP-N-acetylmuramoyl-tripeptide--D-alanyl-D-alanine ligase: murF_1 (ccbrp13_15910), murF_2 (ccbrp13_40370).
- UDP-N-acetylmuramoyl-L-alanyl-D-glutamyl-6-carboxy-L-lysyl-D-alanyl-D-alanine <=> Undecaprenyl-diphospho-N-acetylmuramoyl-L-alanyl-D-glutamyl-meso-2,6-diaminopimeloyl-D-alanyl-D-alanine. UDP-N-acetylmuramoyl-L-alanyl-D-glutamyl-6-carboxy-L-lysyl-D-alanyl-D-alanine + di-trans,poly-cis-Undecaprenyl phosphate <=> UMP + Undecaprenyl-diphospho-N-acetylmuramoyl-L-alanyl-D-glutamyl-meso-2,6-diaminopimeloyl-D-alanyl-D-alanine (R05630, EC 2.7.8.13). Catalysed by phospho-N-acetylmuramoyl-pentapeptide-transferase: ccbrp13_05950, ccbrp13_64940.
- Undecaprenyl-diphospho-N-acetylmuramoyl-L-alanyl-D-glutamyl-meso-2,6-diaminopimeloyl-D-alanyl-D-alanine <=> Undecaprenyl-diphospho-N-acetylmuramoyl-(N-acetylglucosamine)-L-alanyl-D-glutamyl-meso-2,6-diaminopimeloyl-D-alanyl-D-alanine. Undecaprenyl-diphospho-N-acetylmuramoyl-L-alanyl-D-glutamyl-meso-2,6-diaminopimeloyl-D-alanyl-D-alanine + UDP-N-acetyl-alpha-D-glucosamine <=> Undecaprenyl-diphospho-N-acetylmuramoyl-(N-acetylglucosamine)-L-alanyl-D-glutamyl-meso-2,6-diaminopimeloyl-D-alanyl-D-alanine + UDP (R05032, EC 2.4.1.227). Catalysed by UDP-N-acetylglucosamine--N-acetylmuramyl-(pentapeptide) pyrophosphoryl-undecaprenol N-acetylglucosamine transferase: ccbrp13_51650.
- Sucrose <=> D-Glucose + D-Fructose. Sucrose + H2O <=> D-Fructose + D-Glucose (R00801, EC 3.2.1.20). Catalysed by alpha-glucosidase: ccbrp13_02310, ccbrp13_13950, ccbrp13_69790.
- D-Glucose + ADP-glucose <=> alpha,alpha-Trehalose. ADP-glucose + D-Glucose <=> alpha,alpha-Trehalose + ADP (R08946, EC 2.4.1.245). Catalysed by trehalose synthase: ccbrp13_09000, ccbrp13_34900.
- UDP-glucose <=> alpha,alpha'-Trehalose 6-phosphate. UDP-glucose + alpha-D-Glucose 6-phosphate <=> UDP + alpha,alpha'-Trehalose 6-phosphate (R02737, EC 2.4.1.15). Catalysed by trehalose 6-phosphate synthase: ccbrp13_09480, ccbrp13_42230.
- alpha,alpha'-Trehalose 6-phosphate <=> alpha,alpha-Trehalose. alpha,alpha'-Trehalose 6-phosphate + H2O <=> alpha,alpha-Trehalose + Orthophosphate (R02778, EC 3.1.3.12). Catalysed by trehalose 6-phosphate phosphatase: ccbrp13_42220.
- Cellulose <=> Cellobiose. Cellulose + H2O <=> Cellulose + Cellobiose (R02886, EC 3.2.1.91). Catalysed by cellulose 1,4-beta-cellobiosidase: ccbrp13_02930.
- Cellobiose <=> D-Glucose. Cellobiose + H2O <=> 2 D-Glucose (R00306, EC 3.2.1.21). Catalysed by beta-glucosidase: ccbrp13_01080, ccbrp13_05890, ccbrp13_25510, ccbrp13_71120; beta-glucosidase: bglB, ccbrp13_48560, ccbrp13_59410.
- Cellulose <=> Cellodextrin. Cellulose + H2O <=> Cellulose + Cellodextrin (R11307, EC 3.2.1.4). Catalysed by endoglucanase: ccbrp13_02760, ccbrp13_25920, ccbrp13_27130, ccbrp13_36010, ccbrp13_68080.
- Cellodextrin <=> Cellobiose. Cellodextrin + (n-2) H2O <=> (n-2) D-Glucose + Cellobiose (R02887, EC 3.2.1.21). Catalysed by beta-glucosidase: ccbrp13_01080, ccbrp13_05890, ccbrp13_25510, ccbrp13_71120; beta-glucosidase: bglB, ccbrp13_48560, ccbrp13_59410.
- Cellodextrin <=> Cellobiose (R11308, EC 3.2.1.4, 3.2.1.91). Catalysed by endoglucanase: ccbrp13_02760, ccbrp13_25920, ccbrp13_27130, ccbrp13_36010, ccbrp13_68080; cellulose 1,4-beta-cellobiosidase: ccbrp13_02930.
- beta-D-Glucoside <=> D-Glucose. beta-D-Glucoside + H2O <=> D-Glucose + ROH (R03527, EC 3.2.1.21). Catalysed by beta-glucosidase: ccbrp13_01080, ccbrp13_05890, ccbrp13_25510, ccbrp13_71120; beta-glucosidase: bglB, ccbrp13_48560, ccbrp13_59410.
- UDP-glucose <=> alpha,alpha-Trehalose. UDP-glucose + D-Glucose <=> alpha,alpha-Trehalose + UDP (R11306, EC 2.4.1.245). Catalysed by trehalose synthase: ccbrp13_09000, ccbrp13_34900.
- D-Glucuronolactone <=> D-Glucarate. D-Glucuronolactone + NAD+ + 2 H2O <=> D-Glucarate + NADH + H+ (R02957, EC 1.2.1.3). Catalysed by aldehyde dehydrogenase (NAD+): ccbrp13_01630, dhaS.
- 2,5-Dioxopentanoate <=> 2-Oxoglutarate. 2,5-Dioxopentanoate + NAD+ + H2O <=> 2-Oxoglutarate + NADH + H+ (R11768, EC 1.2.1.-). Catalysed by alpha-ketoglutaric semialdehyde dehydrogenase: ccbrp13_50630.
- Adenosyl cobyrinate hexaamide <=> Adenosyl cobinamide. Adenosyl cobyrinate hexaamide + (R)-1-Aminopropan-2-ol <=> Adenosyl cobinamide + H2O (R05226, EC 3.5.1.90). Catalysed by adenosylcobinamide hydrolase: ccbrp13_11420.
- Indolepyruvate <=> Indole-3-acetaldehyde. Indolepyruvate <=> Indole-3-acetaldehyde + CO2 (R01974, EC 4.1.1.74). Catalysed by indolepyruvate decarboxylase: ccbrp13_33530.
- Indole-3-acetaldehyde <=> Indole-3-acetate. Indole-3-acetaldehyde + NAD+ + H2O <=> Indole-3-acetate + NADH + H+ (R02678, EC 1.2.1.3). Catalysed by aldehyde dehydrogenase (NAD+): ccbrp13_01630, dhaS.
- (Indol-3-yl)acetamide <=> Indole-3-acetate. (Indol-3-yl)acetamide + H2O <=> Indole-3-acetate + Ammonia (R03096, EC 3.5.1.4). Catalysed by amidase: ccbrp13_24630, ccbrp13_68380.
- L-Formylkynurenine <=> Formylanthranilate. L-Formylkynurenine + H2O <=> Formylanthranilate + L-Alanine (R03936, EC 3.7.1.3). Catalysed by kynureninase: kynU.
- Formylanthranilate <=> Anthranilate. Formylanthranilate + H2O <=> Formate + Anthranilate (R00988, EC 3.5.1.9). Catalysed by arylformamidase: ccbrp13_44450.
- Anthranilate <=> L-Kynurenine. L-Kynurenine + H2O <=> Anthranilate + L-Alanine (R00987, EC 3.7.1.3). Catalysed by kynureninase: kynU.
- 3-Hydroxyanthranilate <=> Cinnavalininate. 2 3-Hydroxyanthranilate + 4 Oxygen <=> Cinnavalininate + 2 Superoxide + 2 Hydrogen peroxide + 2 H+ (R02670, EC 1.11.1.6). Catalysed by catalase: ccbrp13_22910, ccbrp13_24870, ccbrp13_25960.
- Nicotinate D-ribonucleotide <=> Nicotinate. Nicotinate D-ribonucleotide + Diphosphate + ADP + Orthophosphate <=> Nicotinate + 5-Phospho-alpha-D-ribose 1-diphosphate + ATP + H2O + H+ (R01724, EC 6.3.4.21). Catalysed by nicotinate phosphoribosyltransferase: pncB2 (ccbrp13_66430).
- Nicotinate D-ribonucleotide <=> Deamino-NAD+. Deamino-NAD+ + H2O <=> AMP + Nicotinate D-ribonucleotide (R03004, EC 3.6.1.22). Catalysed by NAD+ diphosphatase: nudC (ccbrp13_06610).
- Nicotinate D-ribonucleotide <=> Nicotinate D-ribonucleoside. Nicotinate D-ribonucleotide + H2O <=> Nicotinate D-ribonucleoside + Orthophosphate (R03346, EC 3.1.3.5). Catalysed by 5'-nucleotidase: ccbrp13_22260.
- Nicotinate D-ribonucleoside <=> Nicotinate. Nicotinate D-ribonucleoside + Orthophosphate <=> Nicotinate + alpha-D-Ribose 1-phosphate + H+ (R02295, EC 2.4.2.1). Catalysed by purine-nucleoside phosphorylase: deoD.
- NAD+ <=> NADP+. ATP + NAD+ <=> ADP + NADP+ (R00104, EC 2.7.1.23). Catalysed by NAD+ kinase: nadK (ccbrp13_27830).
- dGDP <=> dGTP. dGTP + Pyruvate <=> dGDP + Phosphoenolpyruvate (R01858, EC 2.7.1.40). Catalysed by pyruvate kinase: ccbrp13_23870.
- dGDP <=> dGMP. ATP + dGMP <=> ADP + dGDP (R02090, EC 2.7.4.8). Catalysed by guanylate kinase: ccbrp13_26160.
- dCDP <=> dCMP. ATP + dCMP <=> ADP + dCDP (R01665, EC 2.7.4.25). Catalysed by CMP/dCMP kinase: cmk.
- Links Enzyme N6-(lipoyl)lysine + 4-Methyl-2-oxopentanoate and [Dihydrolipoyllysine-residue (2-methylpropanoyl)transferase] S-(3-methylbutanoyl)dihydrolipoyllysine. 4-Methyl-2-oxopentanoate + Enzyme N6-(lipoyl)lysine <=> [Dihydrolipoyllysine-residue (2-methylpropanoyl)transferase] S-(3-methylbutanoyl)dihydrolipoyllysine + CO2 (R01702, EC 1.2.4.4). Catalysed by 2-oxoisovalerate dehydrogenase E1 component subunit alpha: ccbrp13_66320; 2-oxoisovalerate dehydrogenase E1 component: ccbrp13_66350.
- L-Alanine <=> D-Alanine (R00401, EC 5.1.1.1). Catalysed by Alr-MurF fusion protein: ccbrp13_53490.
- 2,3-Dihydroxytoluene <=> 2-Hydroxy-6-keto-2,4-heptadienoate. 2,3-Dihydroxytoluene + Oxygen <=> 2-Hydroxy-6-keto-2,4-heptadienoate (R04089, EC 1.13.11.2). Catalysed by catechol 2,3-dioxygenase: catE.
- Formate <=> CO2. Formate + NAD+ <=> H+ + CO2 + NADH (R00519, EC 1.17.1.9). Catalysed by formate dehydrogenase major subunit: ccbrp13_10530, ccbrp13_26800, ccbrp13_31970; formate dehydrogenase iron-sulfur subunit: ccbrp13_10540, ccbrp13_26810, ccbrp13_31960.
- Formate <=> Oxalate. Oxalate <=> Formate + CO2 (R00522, EC 4.1.1.2). Catalysed by oxalate decarboxylase: oxdD (ccbrp13_25290), ccbrp13_29600.
- N(omega)-Hydroxyarginine <=> Nitric oxide. 2 N(omega)-Hydroxyarginine + Reduced flavodoxin + 2 Oxygen <=> 2 L-Citrulline + 2 Nitric oxide + Oxidized flavodoxin + 2 H2O (R11713, EC 1.14.14.47). Catalysed by nitric-oxide synthase, bacterial: nos (ccbrp13_47150).
- 4-Guanidinobutanamide <=> 4-Guanidinobutanoate. 4-Guanidinobutanamide + H2O <=> 4-Guanidinobutanoate + Ammonia (R03180, EC 3.5.1.4). Catalysed by amidase: ccbrp13_24630, ccbrp13_68380.
- L-Arginine <=> N(omega)-Hydroxyarginine. 2 L-Arginine + 2 Reduced flavodoxin + 2 Oxygen <=> 2 N(omega)-Hydroxyarginine + 2 Oxidized flavodoxin + 2 H2O (R11712, EC 1.14.14.47). Catalysed by nitric-oxide synthase, bacterial: nos.
- L-Citrulline <=> L-Arginine. 2 L-Arginine + 3 Reduced flavodoxin + 4 Oxygen <=> 2 L-Citrulline + 2 Nitric oxide + 3 Oxidized flavodoxin + 4 H2O (R11711, EC 1.14.14.47). Catalysed by nitric-oxide synthase, bacterial: nos.
- Indole <=> L-Tryptophan. L-Serine + Indole <=> L-Tryptophan + H2O (R00674, EC 4.2.1.20). Catalysed by tryptophan synthase alpha chain: trpA; tryptophan synthase beta chain: trpB1; tryptophan synthase beta chain: trpB.
- D-Glucono-1,5-lactone <=> beta-D-Glucose. beta-D-Glucose + NAD+ <=> D-Glucono-1,5-lactone + NADH + H+ (R01520, EC 1.1.1.47). Catalysed by glucose 1-dehydrogenase: gdh (ccbrp13_06640).
- D-Glucono-1,5-lactone <=> beta-D-Glucose. beta-D-Glucose + NADP+ <=> D-Glucono-1,5-lactone + NADPH + H+ (R01521, EC 1.1.1.47). Catalysed by glucose 1-dehydrogenase: gdh.
- D-Gluconic acid <=> 6-Phospho-D-gluconate. ATP + D-Gluconic acid <=> ADP + 6-Phospho-D-gluconate (R01737, EC 2.7.1.12). Catalysed by gluconokinase: ccbrp13_36640.
- O-Phospho-L-serine <=> L-Cysteine. O-Phospho-L-serine + Hydrogen sulfide <=> L-Cysteine + Orthophosphate (R07274, EC 2.5.1.47). Catalysed by cysteine synthase: cysK.
- Thiamine <=> 5-(2-Hydroxyethyl)-4-methylthiazole + 4-Amino-5-hydroxymethyl-2-methylpyrimidine. Thiamine + H2O <=> 4-Amino-5-hydroxymethyl-2-methylpyrimidine + 5-(2-Hydroxyethyl)-4-methylthiazole + H+ (R02133, EC 3.5.99.2). Catalysed by thiaminase (transcriptional activator TenA): ccbrp13_31320.
- N-Formyl-4-amino-5-aminomethyl-2-methylpyrimidine <=> 4-Amino-5-aminomethyl-2-methylpyrimidine. N-Formyl-4-amino-5-aminomethyl-2-methylpyrimidine + H2O <=> 4-Amino-5-aminomethyl-2-methylpyrimidine + Formate (R11313, EC 3.5.1.-). Catalysed by formylaminopyrimidine deformylase / aminopyrimidine aminohydrolase: ccbrp13_27160.
- 4-Amino-5-aminomethyl-2-methylpyrimidine <=> 4-Amino-5-hydroxymethyl-2-methylpyrimidine. 4-Amino-5-aminomethyl-2-methylpyrimidine + H2O <=> 4-Amino-5-hydroxymethyl-2-methylpyrimidine + Ammonia (R09993, EC 3.5.99.2, 3.5.99.-). Catalysed by thiaminase (transcriptional activator TenA): ccbrp13_31320; formylaminopyrimidine deformylase / aminopyrimidine aminohydrolase: ccbrp13_27160.
- Thymine <=> Thymidine. Thymidine + Orthophosphate <=> Thymine + 2-Deoxy-D-ribose 1-phosphate (R01570, EC 2.4.2.2). Catalysed by pyrimidine-nucleoside phosphorylase: pdp.
- dTTP <=> dTMP. dTTP + H2O <=> dTMP + Diphosphate (R11323, EC 3.6.1.-). Catalysed by nucleoside triphosphate pyrophosphatase: ccbrp13_27940.
- Thymidine <=> dTMP. dTMP + H2O <=> Thymidine + Orthophosphate (R01569, EC 3.1.3.5). Catalysed by 5'-nucleotidase: ccbrp13_22260.
- 3-Hydroxypimeloyl-CoA <=> 3-Oxopimeloyl-CoA. 3-Hydroxypimeloyl-CoA + NAD+ <=> 3-Oxopimeloyl-CoA + NADH + H+ (R05305, EC 1.1.1.35). Catalysed by 3-hydroxyacyl-CoA dehydrogenase: ccbrp13_41230.
- 3-Oxopimeloyl-CoA <=> Glutaryl-CoA. 3-Oxopimeloyl-CoA + CoA <=> Glutaryl-CoA + Acetyl-CoA (R05586, EC 2.3.1.16). Catalysed by acetyl-CoA acyltransferase: ccbrp13_41220, fadA.
- Biotin <=> Biotinyl-5'-AMP. ATP + Biotin <=> Diphosphate + Biotinyl-5'-AMP (R01074, EC 6.3.4.15). Catalysed by BirA family transcriptional regulator, biotin operon repressor / biotin---[acetyl-CoA-carboxylase] ligase: ccbrp13_27060.
- Biotinyl-5'-AMP <=> Holo-[carboxylase]. Biotinyl-5'-AMP + Apo-[carboxylase] <=> AMP + Holo-[carboxylase] (R05145, EC 6.3.4.15). Catalysed by BirA family transcriptional regulator, biotin operon repressor / biotin---[acetyl-CoA-carboxylase] ligase: ccbrp13_27060.
- Allantoate <=> (S)-Ureidoglycine. Allantoate + H2O <=> (S)-Ureidoglycine + Ammonia + CO2 (R02423, EC 3.5.3.9). Catalysed by allantoate deiminase: ccbrp13_04050.
- Urea <=> HCO3-. Urea + 2 H2O <=> HCO3- + 2 Ammonia (R13420, EC 3.5.1.5). Catalysed by urease subunit alpha: ureC (ccbrp13_07220); urease subunit beta: ccbrp13_07310; urease subunit gamma: ureA (ccbrp13_07320).
- HCO3- <=> CO2. HCO3- + H+ <=> CO2 + H2O (R10092, EC 4.2.1.1). Catalysed by carbonic anhydrase: cynT (ccbrp13_17130), yvdA (ccbrp13_53020).
- Starch <=> Dextrin. Starch <=> Dextrin + Maltose (R02112, EC 3.2.1.1). Catalysed by alpha-amylase: ccbrp13_51010.
- Maltodextrin <=> Maltose. Maltodextrin + H2O <=> Maltose (R11262, EC 3.2.1.1). Catalysed by alpha-amylase: ccbrp13_51010.
- Maltose <=> D-Glucose. Maltose + H2O <=> 2 D-Glucose (R00028, EC 3.2.1.20). Catalysed by alpha-glucosidase: ccbrp13_02310, ccbrp13_13950, ccbrp13_69790.
- Maltose <=> D-Glucose. Amylose + n D-Glucose <=> n Maltose (R05196, EC 2.4.1.25). Catalysed by 4-alpha-glucanotransferase: ccbrp13_65120.
- 4a-Hydroxytetrahydrobiopterin <=> Dihydrobiopterin. 4a-Hydroxytetrahydrobiopterin <=> Dihydrobiopterin + H2O (R04734, EC 4.2.1.96). Catalysed by 4a-hydroxytetrahydrobiopterin dehydratase: ccbrp13_28960.
- O-Acetyl-L-serine <=> S-Sulfo-L-cysteine. O-Acetyl-L-serine + Thiosulfate <=> S-Sulfo-L-cysteine + Acetate (R03132, EC 2.5.1.144). Catalysed by S-sulfo-L-cysteine synthase (O-acetyl-L-serine-dependent): ccbrp13_62930.
- Naringenin <=> Naringenin 7-O-beta-D-glucoside. Naringenin 7-O-beta-D-glucoside + H2O <=> Naringenin + beta-D-Glucose (R13081, EC 3.2.1.21). Catalysed by beta-glucosidase: ccbrp13_01080, ccbrp13_05890, ccbrp13_25510, ccbrp13_71120; beta-glucosidase: bglB, ccbrp13_48560, ccbrp13_59410.
- Ectoine <=> 5-Hydroxyectoine. Ectoine + 2-Oxoglutarate + Oxygen <=> 5-Hydroxyectoine + Succinate + CO2 (R08050, EC 1.14.11.55). Catalysed by ectoine hydroxylase: ccbrp13_61840.
- (S)-4-Hydroxymandelonitrile <=> Dhurrin. Dhurrin + H2O <=> (S)-4-Hydroxymandelonitrile + beta-D-Glucose (R10035, EC 3.2.1.21). Catalysed by beta-glucosidase: ccbrp13_01080, ccbrp13_05890, ccbrp13_25510, ccbrp13_71120; beta-glucosidase: bglB, ccbrp13_48560, ccbrp13_59410.
- N-Acylsphingosine <=> Glucosylceramide. Glucosylceramide + H2O <=> D-Glucose + N-Acylsphingosine (R01498, EC 3.2.1.45). Catalysed by glucosylceramidase: ccbrp13_25520.
- Formaldehyde <=> Formate. Formaldehyde + NAD+ + H2O <=> Formate + NADH + H+ (R00604, EC 1.2.1.46). Catalysed by glutathione-independent formaldehyde dehydrogenase: ccbrp13_01250, fdhA-2 (ccbrp13_23570).
- S-(Hydroxymethyl)glutathione <=> S-Formylglutathione. S-(Hydroxymethyl)glutathione + NAD+ <=> S-Formylglutathione + NADH + H+ (R06983, EC 1.1.1.284). Catalysed by S-(hydroxymethyl)glutathione dehydrogenase / alcohol dehydrogenase: ccbrp13_57130, ccbrp13_57150.
- 5,6,7,8-Tetrahydromethanopterin + Formaldehyde <=> 5,10-Methylenetetrahydromethanopterin. 5,6,7,8-Tetrahydromethanopterin + Formaldehyde <=> 5,10-Methylenetetrahydromethanopterin + H2O (R08058, EC 4.2.1.147). Catalysed by 5,6,7,8-tetrahydromethanopterin hydro-lyase: ccbrp13_57140.
- Molybdoenzyme molybdenum cofactor <=> Guanylyl molybdenum cofactor. Molybdoenzyme molybdenum cofactor + GTP <=> Guanylyl molybdenum cofactor + Diphosphate (R11581, EC 2.7.7.77). Catalysed by molybdenum cofactor guanylyltransferase: ccbrp13_37070.
- 5-Oxoproline <=> L-Glutamate. ATP + 5-Oxoproline + 2 H2O <=> ADP + Orthophosphate + L-Glutamate (R00251, EC 3.5.2.9). Catalysed by 5-oxoprolinase (ATP-hydrolysing) subunit A: ccbrp13_33620.
- Propanoate <=> Propanoyl-CoA. ATP + Propanoate + CoA <=> ADP + Orthophosphate + Propanoyl-CoA (R00920, EC 6.2.1.13). Catalysed by acetate---CoA ligase (ADP-forming): ccbrp13_19240.
- Propanoate <=> Propanoyl-CoA. ATP + Propanoate + CoA <=> AMP + Diphosphate + Propanoyl-CoA (R00925, EC 6.2.1.1). Catalysed by acetyl-CoA synthetase: ccbrp13_67700.
- Propanoate <=> Propanoyl phosphate. ATP + Propanoate <=> ADP + Propanoyl phosphate (R01353, EC 2.7.2.1). Catalysed by acetate kinase: ackA.
- D-Tagatose 6-phosphate <=> D-Tagatose 1,6-bisphosphate. D-Tagatose 6-phosphate + ATP <=> D-Tagatose 1,6-bisphosphate + ADP (R03236, EC 2.7.1.11, 2.7.1.144). Catalysed by tagatose 6-phosphate kinase: ccbrp13_00970; ATP-dependent phosphofructokinase / diphosphate-dependent phosphofructokinase: ccbrp13_06180, pfp.
- D-Tagatose 1,6-bisphosphate <=> D-Glyceraldehyde 3-phosphate. D-Tagatose 1,6-bisphosphate <=> Glycerone phosphate + D-Glyceraldehyde 3-phosphate (R01069, EC 4.1.2.40). Catalysed by tagatose 1,6-diphosphate aldolase: ccbrp13_00960; tagatose 1,6-diphosphate aldolase GatY/KbaY: ccbrp13_01040.
- myo-Inositol 4-phosphate <=> myo-Inositol. myo-Inositol 4-phosphate + H2O <=> myo-Inositol + Orthophosphate (R01186, EC 3.1.3.25). Catalysed by myo-inositol-1(or 4)-monophosphatase: ccbrp13_69050.
- Glycerone <=> Glycerone phosphate. Phosphoenolpyruvate + Glycerone <=> Pyruvate + Glycerone phosphate (R01012, EC 2.7.1.121). Catalysed by phosphoenolpyruvate---glycerone phosphotransferase subunit DhaK: ccbrp13_01010, ccbrp13_35240; phosphoenolpyruvate---glycerone phosphotransferase subunit DhaL: ccbrp13_01020, ccbrp13_35250; phosphoenolpyruvate---glycerone phosphotransferase subunit DhaM: ccbrp13_35260.
- 4-Aminobutyraldehyde <=> 4-Aminobutanoate. 4-Aminobutyraldehyde + NADP+ + H2O <=> 4-Aminobutanoate + NADPH + H+ (R01986, EC 1.2.1.3). Catalysed by aldehyde dehydrogenase (NAD+): ccbrp13_01630, dhaS.
- 4-Aminobutyraldehyde <=> 4-Aminobutanoate. 4-Aminobutyraldehyde + NAD+ + H2O <=> 4-Aminobutanoate + NADH + H+ (R02549, EC 1.2.1.3). Catalysed by aldehyde dehydrogenase (NAD+): ccbrp13_01630, dhaS.
- Putrescine <=> N-Acetylputrescine. Acetyl-CoA + Putrescine <=> CoA + N-Acetylputrescine (R01154, EC 2.3.1.57). Catalysed by diamine N-acetyltransferase: ccbrp13_27880.
- Putrescine <=> 4-Aminobutyraldehyde. Putrescine + 2-Oxoglutarate <=> 4-Aminobutyraldehyde + L-Glutamate (R01155, EC 2.6.1.82). Catalysed by putrescine aminotransferase: patA.
- N1-(3-Aminopropyl)agmatine <=> Spermidine. N1-(3-Aminopropyl)agmatine + H2O <=> Spermidine + Urea (R10347, EC 3.5.3.24). Catalysed by N1-aminopropylagmatine ureohydrolase: ccbrp13_59520.
- 5-Hydroxy-N-formylkynurenine <=> 5-Hydroxykynurenine. 5-Hydroxy-N-formylkynurenine + H2O <=> 5-Hydroxykynurenine + Formate (R04911, EC 3.5.1.9). Catalysed by arylformamidase: ccbrp13_44450.
- 3,4-Dihydroxymandelaldehyde <=> 3,4-Dihydroxyphenylethyleneglycol. 3,4-Dihydroxyphenylethyleneglycol + NAD+ <=> 3,4-Dihydroxymandelaldehyde + NADH + H+ (R04880, EC 1.1.1.1). Catalysed by alcohol dehydrogenase: ccbrp13_62760; S-(hydroxymethyl)glutathione dehydrogenase / alcohol dehydrogenase: ccbrp13_57130, ccbrp13_57150.
- Creatinine <=> Creatine. Creatinine + H2O <=> Creatine (R01884, EC 3.5.2.10). Catalysed by creatinine amidohydrolase: ccbrp13_62610.
- N-Methylhydantoin <=> N-Carbamoylsarcosine. ATP + N-Methylhydantoin + 2 H2O <=> ADP + Orthophosphate + N-Carbamoylsarcosine (R03187, EC 3.5.2.14). Catalysed by N-methylhydantoinase A: hyuA (ccbrp13_47690); N-methylhydantoinase B: hyuB (ccbrp13_47700).
- L-Glutamate 5-semialdehyde <=> L-Glutamate. L-Glutamate 5-semialdehyde + NAD+ + H2O <=> L-Glutamate + NADH + H+ (R00245, EC 1.2.1.88). Catalysed by 1-pyrroline-5-carboxylate dehydrogenase: ccbrp13_58550.
- 3'-Phosphoadenylyl sulfate <=> Adenylyl sulfate. 3'-Phosphoadenylyl sulfate + H2O <=> Adenylyl sulfate + Orthophosphate (R00508, EC 3.1.3.7). Catalysed by bifunctional oligoribonuclease and PAP phosphatase NrnA: ccbrp13_28630.
- Lactose <=> alpha-D-Glucose + D-Galactose. Lactose + H2O <=> alpha-D-Glucose + D-Galactose (R01678, EC 3.2.1.23). Catalysed by evolved beta-galactosidase subunit alpha: ccbrp13_61900, ccbrp13_63640.
- Raffinose <=> Sucrose. Raffinose + H2O <=> D-Galactose + Sucrose (R01103, EC 3.2.1.22). Catalysed by alpha-galactosidase: galA (ccbrp13_01510).
- Melibiose <=> D-Glucose. Melibiose + H2O <=> D-Galactose + D-Glucose (R01101, EC 3.2.1.22). Catalysed by alpha-galactosidase: galA.
- D-Gal alpha 1->6D-Gal alpha 1->6D-Glucose <=> D-Galactose. D-Gal alpha 1->6D-Gal alpha 1->6D-Glucose + H2O <=> D-Galactose + Melibiose (R05549, EC 3.2.1.22). Catalysed by alpha-galactosidase: galA.
- Raffinose <=> Stachyose. Stachyose + H2O <=> Raffinose + D-Galactose (R03634, EC 3.2.1.22). Catalysed by alpha-galactosidase: galA.
- sn-Glycerol 3-phosphate <=> Glycerone phosphate. sn-Glycerol 3-phosphate + NAD+ <=> Glycerone phosphate + NADH + H+ (R00842, EC 1.1.1.94). Catalysed by glycerol-3-phosphate dehydrogenase (NAD(P)+): gpsA (ccbrp13_42780).
- sn-Glycerol 3-phosphate <=> Glycerone phosphate. sn-Glycerol 3-phosphate + NADP+ <=> Glycerone phosphate + NADPH + H+ (R00844, EC 1.1.1.94). Catalysed by glycerol-3-phosphate dehydrogenase (NAD(P)+): gpsA.
